A KEGG organism pathway
Organism: Bordetella sp. J329 (Prokaryotes > Bacteria > Betaproteobacteria > Bordetella)
Derived from the reference map by orthology, which does not show that the pathway is active here.

## Reactions
  L-Aspartate => 4-Phospho-L-aspartate. ATP + L-Aspartate <=> ADP + 4-Phospho-L-aspartate (R00480, EC 2.7.2.4). Catalysed by aspartate kinase: CBF45_11780.
  Sulfate => Adenylyl sulfate. ATP + Sulfate <=> Diphosphate + Adenylyl sulfate (R00529, EC 2.7.7.4). Catalysed by sulfate adenylyltransferase subunit 1: CBF45_01855; sulfate adenylyltransferase subunit 2: CBF45_01850.
  Pyruvate + L-Aspartate 4-semialdehyde => (2S,4S)-4-Hydroxy-2,3,4,5-tetrahydrodipicolinate. L-Aspartate 4-semialdehyde + Pyruvate <=> (2S,4S)-4-Hydroxy-2,3,4,5-tetrahydrodipicolinate + H2O (R10147, EC 4.3.3.7). Catalysed by 4-hydroxy-tetrahydrodipicolinate synthase: CBF45_13105, CBF45_13550.
  (2S,4S)-4-Hydroxy-2,3,4,5-tetrahydrodipicolinate => 2,3,4,5-Tetrahydrodipicolinate. 2,3,4,5-Tetrahydrodipicolinate + NAD+ + H2O <=> (2S,4S)-4-Hydroxy-2,3,4,5-tetrahydrodipicolinate + NADH + H+ (R04198, EC 1.17.1.8). Catalysed by 4-hydroxy-tetrahydrodipicolinate reductase: CBF45_04360.
  (2S,4S)-4-Hydroxy-2,3,4,5-tetrahydrodipicolinate => 2,3,4,5-Tetrahydrodipicolinate. 2,3,4,5-Tetrahydrodipicolinate + NADP+ + H2O <=> (2S,4S)-4-Hydroxy-2,3,4,5-tetrahydrodipicolinate + NADPH + H+ (R04199, EC 1.17.1.8). Catalysed by 4-hydroxy-tetrahydrodipicolinate reductase: CBF45_04360.

## Other genes on the map
  CBF45_05275: aspartate-semialdehyde dehydrogenase [K00133; EC 1.2.1.11]

The pathway described above: Monobactam biosynthesis - Bordetella sp. J329
KEGG pathway boj00261
Class: Metabolism > Biosynthesis of other secondary metabolites
